Pentose Phosphate Pathway in Escherichia coli str. K-12 substr. MG1655
Subsystem of SO4tex (BioSystemsUM/BioISO), a genome-scale metabolic model of Escherichia coli str. K-12 substr. MG1655. It holds 12 reactions and 15 genes.

1. glucose 6-phosphate dehydrogenase, EC 1.1.1.49
   D-Glucose 6-phosphate + Nicotinamide adenine dinucleotide phosphate <=> 6-phospho-D-glucono-1,5-lactone + H+ + Nicotinamide adenine dinucleotide phosphate - reduced  (cytoplasm)
   Genes: zwf [b1852]

2. 6-phosphogluconolactonase, EC 3.1.1.31
   6-phospho-D-glucono-1,5-lactone + H2O => 6-Phospho-D-gluconate + H+  (cytoplasm)
   Genes: pgl [b0767]

3. 6-phosphogluconate dehydratase, EC 4.2.1.12
   6-Phospho-D-gluconate => 2-Dehydro-3-deoxy-D-gluconate 6-phosphate + H2O  (cytoplasm)
   Genes: edd [b1851]

4. 2-dehydro-3-deoxy-phosphogluconate aldolase, EC 4.1.2.14
   2-Dehydro-3-deoxy-D-gluconate 6-phosphate => Glyceraldehyde 3-phosphate + Pyruvate  (cytoplasm)
   Genes: eda [b1850]

5. transaldolase, EC 2.2.1.2
   Glyceraldehyde 3-phosphate + Sedoheptulose 7-phosphate <=> D-Erythrose 4-phosphate + D-Fructose 6-phosphate  (cytoplasm)
   Genes: talA [b2464] or talB [b0008]

6. Sedoheptulose 1,7-bisphosphate D-glyceraldehyde-3-phosphate-lyase, EC 4.1.2.13
   Sedoheptulose 1,7-bisphosphate <=> Dihydroxyacetone phosphate + D-Erythrose 4-phosphate  (cytoplasm)
   Genes: fbaA [b2925]

7. transketolase, EC 2.2.1.1
   D-Erythrose 4-phosphate + D-Xylulose 5-phosphate <=> D-Fructose 6-phosphate + Glyceraldehyde 3-phosphate  (cytoplasm)
   Genes: tktA [b2935] or tktB [b2465]

8. transketolase, EC 2.2.1.1
   alpha-D-Ribose 5-phosphate + D-Xylulose 5-phosphate <=> Glyceraldehyde 3-phosphate + Sedoheptulose 7-phosphate  (cytoplasm)
   Genes: tktA [b2935] or tktB [b2465]

9. phosphofructokinase (s7p), EC 2.7.1.11
   ATP + Sedoheptulose 7-phosphate => ADP + H+ + Sedoheptulose 1,7-bisphosphate  (cytoplasm)
   Genes: pfkA [b3916]

10. phosphogluconate dehydrogenase, EC 1.1.1.44
   6-Phospho-D-gluconate + Nicotinamide adenine dinucleotide phosphate => CO2 + Nicotinamide adenine dinucleotide phosphate - reduced + D-Ribulose 5-phosphate  (cytoplasm)
   Genes: gnd [b2029]

11. ribulose 5-phosphate 3-epimerase, EC 5.1.3.1
   D-Ribulose 5-phosphate <=> D-Xylulose 5-phosphate  (cytoplasm)
   Genes: sgcE [b4301] or rpe [b3386]

12. ribose-5-phosphate isomerase, EC 5.3.1.6
   alpha-D-Ribose 5-phosphate <=> D-Ribulose 5-phosphate  (cytoplasm)
   Genes: rpiA [b2914] or rpiB [b4090]